Nucleotide metabolism - Staphylococcus pettenkoferi
KEGG pathway spet01232
Organism: Staphylococcus pettenkoferi (Prokaryotes > Bacteria > Bacilli > Staphylococcus)
The steps and any description are KEGG's general ones. This genome's genes are matched to them by orthology.
Class: Pathway map

Deoxyribonucleotide biosynthesis, ADP/GDP/CDP/UDP => dATP/dGTP/dCTP/dUTP (module M00053, complete in this genome)
1. ADP => dADP. dADP + Thioredoxin disulfide + H2O <=> Thioredoxin + ADP (R02017, EC 1.17.4.1). Catalysed by ribonucleoside-diphosphate reductase alpha chain: CEP67_10615; ribonucleoside-diphosphate reductase beta chain: nrdF (CEP67_10620).
2. dADP <=> dATP. ATP + dADP <=> ADP + dATP (R01137, EC 2.7.4.6). Catalysed by nucleoside-diphosphate kinase: CEP67_01885.
3. New starting compound: GDP => dGDP. dGDP + Thioredoxin disulfide + H2O <=> GDP + Thioredoxin (R02019, EC 1.17.4.1). Catalysed by ribonucleoside-diphosphate reductase alpha chain: CEP67_10615; ribonucleoside-diphosphate reductase beta chain: nrdF.
4. dGDP <=> dGTP. ATP + dGDP <=> ADP + dGTP (R01857, EC 2.7.4.6). Catalysed by nucleoside-diphosphate kinase: CEP67_01885.
5. New starting compound: CDP => dCDP. dCDP + Thioredoxin disulfide + H2O <=> Thioredoxin + CDP (R02024, EC 1.17.4.1). Catalysed by ribonucleoside-diphosphate reductase alpha chain: CEP67_10615; ribonucleoside-diphosphate reductase beta chain: nrdF.
6. dCDP <=> dCTP. ATP + dCDP <=> ADP + dCTP (R02326, EC 2.7.4.6). Catalysed by nucleoside-diphosphate kinase: CEP67_01885.
7. New starting compound: UDP <=> dUDP. dUDP + Thioredoxin disulfide + H2O <=> Thioredoxin + UDP (R02018, EC 1.17.4.1). Catalysed by ribonucleoside-diphosphate reductase alpha chain: CEP67_10615; ribonucleoside-diphosphate reductase beta chain: nrdF.
8. dUDP <=> dUTP. ATP + dUDP <=> ADP + dUTP (R02331, EC 2.7.4.6). Catalysed by nucleoside-diphosphate kinase: CEP67_01885.

Pyrimidine deoxyribonucleotide biosynthesis, UDP => dTTP (module M00938, complete in this genome)
1. UDP <=> dUDP. Reaction R02018 (CEP67_10615, nrdF), as in step 7 of module M00053.
2. dUDP <=> dUTP. Reaction R02331 (CEP67_01885), as in step 8 of module M00053.
3. dUTP => dUMP. dUTP + H2O <=> dUMP + Diphosphate (R02100, EC 3.6.1.23). Catalysed by dUTP diphosphatase: CEP67_10970.
4. dUMP => dTMP. dUMP + 5,10-Methylenetetrahydrofolate <=> Dihydrofolate + dTMP (R02101, EC 2.1.1.45). Catalysed by thymidylate synthase: CEP67_01720.
5. dTMP => dTDP. ATP + dTMP <=> ADP + dTDP (R02094, EC 2.7.4.9). Catalysed by dTMP kinase: CEP67_09145.
6. dTDP <=> dTTP. ATP + dTDP <=> ADP + dTTP (R02093, EC 2.7.4.6). Catalysed by nucleoside-diphosphate kinase: CEP67_01885.

Guanine ribonucleotide biosynthesis, IMP => GDP,GTP (module M00050, complete in this genome)
1. IMP => Xanthosine 5'-phosphate. IMP + NAD+ + H2O <=> Xanthosine 5'-phosphate + NADH + H+ (R01130, EC 1.1.1.205). Catalysed by IMP dehydrogenase: CEP67_08915.
2. Xanthosine 5'-phosphate => GMP. ATP + Xanthosine 5'-phosphate + Ammonia <=> AMP + Diphosphate + GMP (R01230, EC 6.3.5.2). Catalysed by GMP synthase (glutamine-hydrolysing): CEP67_08920. Alternatively: ATP + Xanthosine 5'-phosphate + L-Glutamine + H2O <=> AMP + Diphosphate + GMP + L-Glutamate (R01231, EC 6.3.5.2). Catalysed by GMP synthase (glutamine-hydrolysing): CEP67_08920.
3. GMP <=> GDP. ATP + GMP <=> ADP + GDP (R00332, EC 2.7.4.8). Catalysed by guanylate kinase: CEP67_00730.
4. GDP <=> GTP. ATP + GDP <=> ADP + GTP (R00330, EC 2.7.4.6). Catalysed by nucleoside-diphosphate kinase: CEP67_01885.

Pyrimidine ribonucleotide biosynthesis, UMP => UDP/UTP,CDP/CTP (module M00052, complete in this genome)
1. UMP <=> UDP. ATP + UMP <=> ADP + UDP (R00158, EC 2.7.4.22). Catalysed by uridylate kinase: CEP67_00980.
2. UDP <=> UTP. ATP + UDP <=> ADP + UTP (R00156, EC 2.7.4.6). Catalysed by nucleoside-diphosphate kinase: CEP67_01885.
3. UTP => CTP. ATP + UTP + Ammonia <=> ADP + Orthophosphate + CTP (R00571, EC 6.3.4.2). Catalysed by CTP synthase: CEP67_04655. Alternatively: ATP + UTP + L-Glutamine + H2O <=> ADP + Orthophosphate + CTP + L-Glutamate (R00573, EC 6.3.4.2). Catalysed by CTP synthase: CEP67_04655.
4. CTP <=> CDP. ATP + CDP <=> ADP + CTP (R00570, EC 2.7.4.6). Catalysed by nucleoside-diphosphate kinase: CEP67_01885.

Adenine ribonucleotide biosynthesis, IMP => ADP,ATP (module M00049, complete in this genome)
1. IMP => N6-(1,2-Dicarboxyethyl)-AMP. GTP + IMP + L-Aspartate <=> GDP + Orthophosphate + N6-(1,2-Dicarboxyethyl)-AMP (R01135, EC 6.3.4.4). Catalysed by adenylosuccinate synthase: CEP67_08560.
2. N6-(1,2-Dicarboxyethyl)-AMP => AMP. N6-(1,2-Dicarboxyethyl)-AMP <=> Fumarate + AMP (R01083, EC 4.3.2.2). Catalysed by adenylosuccinate lyase: CEP67_03980.
3. AMP <=> ADP. ATP + AMP <=> 2 ADP (R00127, EC 2.7.4.3). Catalysed by adenylate kinase: CEP67_05055.
4. ADP <=> ATP. ATP + NDP <=> ADP + Nucleoside triphosphate (R00331, EC 2.7.4.6). Catalysed by nucleoside-diphosphate kinase: CEP67_01885.

Further reactions
* Adenosine => Inosine. Adenosine + H2O <=> Inosine + Ammonia (R01560, EC 3.5.4.4). Catalysed by purine-nucleoside/S-methyl-5'-thioadenosine phosphorylase / adenosine deaminase: pgeF (CEP67_00635).
* Inosine <=> Hypoxanthine. Inosine + Orthophosphate <=> Hypoxanthine + alpha-D-Ribose 1-phosphate (R01863, EC 2.4.2.1). Catalysed by purine-nucleoside phosphorylase: deoD (CEP67_04710); purine-nucleoside/S-methyl-5'-thioadenosine phosphorylase / adenosine deaminase: pgeF.
* Guanosine <=> Guanine. Guanosine + Orthophosphate <=> Guanine + alpha-D-Ribose 1-phosphate (R02147, EC 2.4.2.1). Catalysed by purine-nucleoside phosphorylase: deoD; purine-nucleoside/S-methyl-5'-thioadenosine phosphorylase / adenosine deaminase: pgeF.
* Adenine <=> AMP. AMP + Diphosphate <=> Adenine + 5-Phospho-alpha-D-ribose 1-diphosphate (R00190, EC 2.4.2.7). Catalysed by adenine phosphoribosyltransferase: CEP67_02645.
* Hypoxanthine => IMP. IMP + Diphosphate <=> Hypoxanthine + 5-Phospho-alpha-D-ribose 1-diphosphate (R01132, EC 2.4.2.8). Catalysed by hypoxanthine phosphoribosyltransferase: hpt (CEP67_09310).
* GMP => IMP. IMP + Ammonia + NADP+ <=> GMP + NADPH + H+ (R01134, EC 1.7.1.7). Catalysed by GMP reductase: guaC (CEP67_11255).
* Deoxyguanosine => dGMP. ATP + Deoxyguanosine <=> ADP + dGMP (R01967, EC 2.7.1.113). Catalysed by deoxyguanosine kinase: CEP67_09825.
* Deoxyguanosine <=> Guanine. Deoxyguanosine + Orthophosphate <=> Guanine + 2-Deoxy-D-ribose 1-phosphate (R01969, EC 2.4.2.1). Catalysed by purine-nucleoside phosphorylase: deoD.
* Guanine => GMP. GMP + Diphosphate <=> Guanine + 5-Phospho-alpha-D-ribose 1-diphosphate (R01229, EC 2.4.2.22, 2.4.2.8). Catalysed by hypoxanthine phosphoribosyltransferase: hpt; xanthine phosphoribosyltransferase: xpt (CEP67_08905).
* dGMP <=> dGDP. ATP + dGMP <=> ADP + dGDP (R02090, EC 2.7.4.8). Catalysed by guanylate kinase: CEP67_00730.
* Uracil => UMP. UMP + Diphosphate <=> Uracil + 5-Phospho-alpha-D-ribose 1-diphosphate (R00966, EC 2.4.2.9). Catalysed by uracil phosphoribosyltransferase: CEP67_04585; pyrimidine operon attenuation protein / uracil phosphoribosyltransferase: CEP67_00680.
* Uridine => UMP. ATP + Uridine <=> ADP + UMP (R00964, EC 2.7.1.48). Catalysed by uridine kinase: CEP67_02525.
* Uridine => UMP. GTP + Uridine <=> GDP + UMP (R00968, EC 2.7.1.48). Catalysed by uridine kinase: CEP67_02525.
* Cytidine => CMP. ATP + Cytidine <=> ADP + CMP (R00513, EC 2.7.1.48). Catalysed by uridine kinase: CEP67_02525.
* CMP <=> CDP. ATP + CMP <=> ADP + CDP (R00512, EC 2.7.4.25). Catalysed by CMP/dCMP kinase: CEP67_01925.
* Cytidine => CMP. GTP + Cytidine <=> GDP + CMP (R00517, EC 2.7.1.48). Catalysed by uridine kinase: CEP67_02525.
* dCMP => dUMP. dCMP + H2O <=> dUMP + Ammonia (R01663, EC 3.5.4.12). Catalysed by dCMP deaminase: CEP67_02410.
* dUMP => dUDP. ATP + dUMP <=> ADP + dUDP (R02098, EC 2.7.4.9). Catalysed by dTMP kinase: CEP67_09145.
* Deoxyuridine => dUMP. ATP + Deoxyuridine <=> ADP + dUMP (R02099, EC 2.7.1.21). Catalysed by thymidine kinase: CEP67_04620.
* Deoxycytidine => dCMP. ATP + Deoxycytidine <=> ADP + dCMP (R01666, EC 2.7.1.74). Catalysed by deoxyadenosine/deoxycytidine kinase: CEP67_09820.
* dCMP <=> dCDP. ATP + dCMP <=> ADP + dCDP (R01665, EC 2.7.4.25). Catalysed by CMP/dCMP kinase: CEP67_01925.
* Thymidine => dTMP. ATP + Thymidine <=> ADP + dTMP (R01567, EC 2.7.1.21). Catalysed by thymidine kinase: CEP67_04620.
* Adenosine <=> Adenine. Adenosine + Orthophosphate <=> Adenine + alpha-D-Ribose 1-phosphate (R01561, EC 2.4.2.1). Catalysed by purine-nucleoside phosphorylase: deoD; purine-nucleoside/S-methyl-5'-thioadenosine phosphorylase / adenosine deaminase: pgeF.
* Xanthine => Xanthosine 5'-phosphate. Xanthosine 5'-phosphate + Diphosphate <=> Xanthine + 5-Phospho-alpha-D-ribose 1-diphosphate (R02142, EC 2.4.2.22, 2.4.2.8). Catalysed by hypoxanthine phosphoribosyltransferase: hpt; xanthine phosphoribosyltransferase: xpt.
* Xanthosine <=> Xanthine. Xanthosine + Orthophosphate <=> Xanthine + alpha-D-Ribose 1-phosphate (R02297, EC 2.4.2.1). Catalysed by purine-nucleoside phosphorylase: deoD.
* XTP => Xanthosine 5'-phosphate. XTP + H2O <=> Xanthosine 5'-phosphate + Diphosphate (R02720, EC 3.6.1.66). Catalysed by XTP/dITP diphosphohydrolase: CEP67_00555.
* dIDP <=> dITP. ATP + dIDP <=> ADP + dITP (R03530, EC 2.7.4.6). Catalysed by nucleoside-diphosphate kinase: CEP67_01885.
* dITP => 2'-Deoxyinosine 5'-phosphate. dITP + H2O <=> 2'-Deoxyinosine 5'-phosphate + Diphosphate (R03531, EC 3.6.1.66). Catalysed by XTP/dITP diphosphohydrolase: CEP67_00555.
* Deoxyinosine <=> Hypoxanthine. Deoxyinosine + Orthophosphate <=> Hypoxanthine + 2-Deoxy-D-ribose 1-phosphate (R02748, EC 2.4.2.1). Catalysed by purine-nucleoside phosphorylase: deoD.
* IDP <=> ITP. ATP + IDP <=> ADP + ITP (R00722, EC 2.7.4.6). Catalysed by nucleoside-diphosphate kinase: CEP67_01885.
* dAMP <=> dADP. ATP + dAMP <=> ADP + dADP (R01547, EC 2.7.4.3). Catalysed by adenylate kinase: CEP67_05055.
* Deoxyadenosine => dAMP. ATP + Deoxyadenosine <=> ADP + dAMP (R02089, EC 2.7.1.76). Catalysed by deoxyadenosine/deoxycytidine kinase: CEP67_09820.
* Deoxyadenosine <=> Adenine. Deoxyadenosine + Orthophosphate <=> Adenine + 2-Deoxy-D-ribose 1-phosphate (R02557, EC 2.4.2.1). Catalysed by purine-nucleoside phosphorylase: deoD.

Modules complete in this genome
* Adenine ribonucleotide biosynthesis, IMP => ADP,ATP (M00049)
* Guanine ribonucleotide biosynthesis, IMP => GDP,GTP (M00050)
* Pyrimidine ribonucleotide biosynthesis, UMP => UDP/UTP,CDP/CTP (M00052)
* Deoxyribonucleotide biosynthesis, ADP/GDP/CDP/UDP => dATP/dGTP/dCTP/dUTP (M00053)
* Pyrimidine deoxyribonucleotide biosynthesis, UDP => dTTP (M00938)
